One subsystem of Rhodosporidium toruloides-GEM_v1.3.0 (ranaabarghout/kinGEMs), a genome-scale metabolic model of Rhodotorula toruloides NP11: 3 reactions and 2 genes.
The model file names no subsystems; reactions are grouped by the subsystem or pathway that their identifiers have in BiGG, VMH, KEGG or MetaCyc, so a group may be only a fragment of its pathway.

1. squalene epoxidase (NAD), EC 1.14.14.17
   H+ + NADH + oxygen + squalene => (S)-2,3-epoxysqualene + H2O + NAD  (endoplasmic reticulum)
   Genes: RHTO_01745
   Note: Included by getModelFromHomology

2. squalene epoxidase (NADP), EC 1.14.14.17
   H+ + NADPH + oxygen + squalene => (S)-2,3-epoxysqualene + H2O + NADP(+)  (endoplasmic reticulum)
   Genes: RHTO_01745
   Note: Included by getModelFromHomology

3. squalene synthase, EC 2.5.1.21
   2 farnesyl diphosphate + H+ + NADPH => 2 diphosphate + NADP(+) + squalene  (cytoplasm)
   Genes: RHTO_02590
   Note: Included by getModelFromHomology

Subsystem: Sesquiterpenoid and triterpenoid biosynthesis